Arginine and proline metabolism in Firmicutes bacterium CAG:65_45_313
Subsystem of 1897036.0 (lanl/friendlyNets), a genome-scale metabolic model of Firmicutes bacterium CAG:65_45_313. It holds 13 reactions and 13 genes.
The model file names no subsystems; reactions are grouped by the subsystem or pathway that their identifiers have in BiGG, VMH, KEGG or MetaCyc, so a group may be only a fragment of its pathway.

1. N2-Acetyl-L-ornithine:2-oxoglutarate aminotransferase, EC 2.6.1.11
   2-Oxoglutarate + N-Acetylornithine ⇌ 2-Acetamido-5-oxopentanoate + L-Glutamate  (cytosol)
   Genes: OLA52506.1

2. ATP:L-glutamate 5-phosphotransferase, EC 2.7.2.11
   L-Glutamate + ATP → L-Glutamyl 5-phosphate + ADP  (cytosol)
   Genes: OLA49189.1

3. L-glutamate-5-semialdehyde:NADP+ 5-oxidoreductase (phosphorylating), EC 1.2.1.41
   NADPH + H+ + L-Glutamyl 5-phosphate → L-Glutamate5-semialdehyde + NADP + Phosphate  (cytosol)
   Genes: OLA49191.1

4. L-glutamate 5-semialdehyde dehydratase (spontaneous)
   L-Glutamate5-semialdehyde → H2O + H+ + 1-Pyrroline-5-carboxylate  (cytosol)

5. L-Proline:NADP+ 5-oxidoreductase, EC 1.5.1.2
   NADP + L-Proline ⇌ 1-Pyrroline-5-carboxylate + NADPH + 2 H+  (cytosol)
   Genes: OLA52059.1

6. L-Proline:NAD+ 5-oxidoreductase, EC 1.5.1.2
   NAD + L-Proline ⇌ NADH + 2 H+ + 1-Pyrroline-5-carboxylate  (cytosol)
   Genes: OLA52059.1

7. Acetyl-CoA:L-glutamate N-acetyltransferase, EC 2.3.1.1
   Acetyl-CoA + L-Glutamate → N-Acetyl-L-glutamate + CoA + H+  (cytosol)
   Genes: OLA48764.1 or OLA54942.1 or OLA52461.1 or OLA53709.1 or OLA52453.1

8. N2-Acetyl-L-ornithine:L-glutamate N-acetyltransferase, EC 2.3.1.35
   N-Acetylornithine + L-Glutamate ⇌ Ornithine + N-Acetyl-L-glutamate  (cytosol)
   Genes: OLA52453.1

9. Carbamoyl-phosphate:L-ornithine carbamoyltransferase, EC 2.1.3.3
   Ornithine + Carbamoylphosphate → Phosphate + H+ + Citrulline  (cytosol)
   Genes: OLA52063.1

10. ATP:N-acetyl-L-glutamate 5-phosphotransferase, EC 2.7.2.8
   ATP + N-Acetyl-L-glutamate ⇌ n-acetylglutamyl-phosphate + ADP  (cytosol)
   Genes: OLA52505.1

11. N-acetyl-L-glutamate-5-semialdehyde:NADP+ 5-oxidoreductase (phosphrylating), EC 1.2.1.38
   NADPH + H+ + n-acetylglutamyl-phosphate → NADP + Phosphate + 2-Acetamido-5-oxopentanoate  (cytosol)
   Genes: OLA52451.1

12. 4-Aminobutyraldehyde:NAD+ oxidoreductase, EC 1.2.1.3
   4-Aminobutanal + H2O + NADP → GABA + NADPH + 2 H+  (cytosol)
   Genes: OLA52829.1

13. 4-aminobutanal:NAD+ 1-oxidoreductase, EC 1.2.1.-, 1.2.1.19, 1.2.1.3
   H2O + NAD + 4-Aminobutanal → NADH + 2 H+ + GABA  (cytosol)
   Genes: OLA52829.1

Genes: OLA49189.1, OLA48764.1, OLA54942.1, OLA52461.1, OLA53709.1, OLA52453.1, OLA52506.1, OLA52505.1, OLA52059.1, OLA52829.1, OLA49191.1, OLA52451.1, OLA52063.1